Gut microbiome atlas model msp_0097: Cyanoamino acid metabolism
Organism: Paraprevotella xylaniphila (metagenomic species pangenome msp_0097)
5 reactions.
The model file names no subsystems; reactions are grouped by the subsystem or pathway that their identifiers have in BiGG, VMH, KEGG or MetaCyc, so a group may be only a fragment of its pathway.

1. gamma-Amino-gamma-cyanobutanoate aminohydrolase (rxn01377), EC 3.5.5.1
   NH3 + L-Glutamate -> 2 H2O + H+ + 4-Amino-4-cyanobutanoic acid  (cytosol)

2. amygdalin beta-glucosidase (rxn02139), EC 3.2.1.117
   H2O + (R)-Amygdalin -> D-Glucose + (R)-Prunasin  (cytosol)

3. (R)-Prunasin beta-D-glucohydrolase (rxn01860), EC 3.2.1.118
   H2O + (R)-Prunasin -> D-Glucose + Mandelonitrile  (cytosol)

4. alpha-Aminopropiononitrile aminohydrolase (rxn02525), EC 3.5.5.1
   NH3 + Alanine -> 2 H2O + H+ + alpha-Aminopropiononitrile  (cytosol)

5. nitrilase (rxn09519), EC 3.5.5.1
   NH3 + L-Alanine -> 2 H2O + H+ + alpha-Aminopropiononitrile  (cytosol)